Fatty Acid Degradation in an organism or community that the file does not name
Subsystem of 1080 (emmaatlls/git_repository_emma), a genome-scale metabolic model of an organism or community that the file does not name. It holds 5 reactions and 3 genes.
The model file names no subsystems; reactions are grouped by the subsystem or pathway that their identifiers have in BiGG, VMH, KEGG or MetaCyc, so a group may be only a fragment of its pathway.

reaction | equation | compartment | EC | gene rule | PMID
ACOAD1: Acyl-CoA dehydrogenase (butanoyl-CoA) | Crotonoyl-CoA + H+ + NADH -> Butanoyl-CoA + NAD+ | cytosol | 1.3.1.44, 1.3.1.9, 1.3.99.2 | NOCFIE_00717 | -
ACOAD2: Acyl-CoA dehydrogenase (hexanoyl-CoA) | H+ + Trans-Hex-2-enoyl-CoA + NADH <-> Hexanoyl-CoA (n-C6:0CoA) + NAD+ | cytosol | 1.3.1.44 | NOCFIE_02356 | -
ACOAD3: Acyl-CoA dehydrogenase (octanoyl-CoA) | NAD+ + Octanoyl-CoA (n-C8:0CoA) <-> H+ + NADH + Trans-Oct-2-enoyl-CoA | cytosol | 1.3.99.3 | NOCFIE_02356 | -
FACOAL140: Fatty acid  CoA ligase  tetradecanoate | ATP + CoA + Tetradecanoate (n-C14:0) -> AMP + Diphosphate + Tetradecanoyl-CoA (n-C14:0CoA) | cytosol | - | NOCFIE_02352 | -
ACOAD6: Acyl-CoA dehydrogenase (tetradecanoyl-CoA) | NAD+ + Tetradecanoyl-CoA (n-C14:0CoA) <-> H+ + NADH + Trans-Tetradec-2-enoyl-CoA | cytosol | 1.3.99.3 | NOCFIE_02356 | -

Genes: NOCFIE_00717, NOCFIE_02356, NOCFIE_02352